SRR9205559.asm1 (Gibbons-Lab/2021_microbiome_course_data): Transport, Outer Membrane Porin
Organism: an organism or community that the file does not name
85 reactions and 5 genes.
The model file names no subsystems; reactions are grouped by the subsystem or pathway that their identifiers have in BiGG, VMH, KEGG or MetaCyc, so a group may be only a fragment of its pathway.

1. 3AMP transport via diffusion (extracellular to periplasm)
   3 AMP [extracellular space] ⇌ 3 AMP [periplasm]

2. 3CMP transport via diffusion (extracellular to periplasm)
   3 CMP [extracellular space] ⇌ 3 CMP [periplasm]

3. LalaDgluMdap (tripeptide) transport via diffusion (extracellular to periplasm)
   L-alanine-D-glutamate-meso-2,6-diaminoheptanedioate [extracellular space] ⇌ L-alanine-D-glutamate-meso-2,6-diaminoheptanedioate [periplasm]

4. Adenine transport via diffusion (extracellular to periplasm)
   Adenine [extracellular space] ⇌ Adenine [periplasm]

5. AEP transport via diffusion extracellular to periplasm
   2-Aminoethylphosphonate [extracellular space] ⇌ 2-Aminoethylphosphonate [periplasm]

6. L-alanine transport via diffusion (extracellular to periplasm)
   L-Alanine [extracellular space] ⇌ L-Alanine [periplasm]

7. GlcNAc-anhMurNAc transport via diffusion (extracellular to periplasm)
   N-Acetyl-D-glucosamine(anhydrous)N-Acetylmuramic acid [extracellular space] ⇌ N-Acetyl-D-glucosamine(anhydrous)N-Acetylmuramic acid [periplasm]

8. L-arginine transport via diffusion (extracellular to periplasm)
   L-Arginine [extracellular space] ⇌ L-Arginine [periplasm]

9. L-asparagine transport via diffusion (extracellular to periplasm)
   L-Asparagine [extracellular space] ⇌ L-Asparagine [periplasm]

10. Butyrate transport via diffusion (extracellular to periplasm)
   Butyrate (n-C4:0) [extracellular space] ⇌ Butyrate (n-C4:0) [periplasm]

11. Cadmium (Cd+2) transport via diffusion (extracellular to periplasm)
   Cadmium [extracellular space] ⇌ Cadmium [periplasm]

12. Choline transport via diffusion (extracellular to periplasm)
   Choline [extracellular space] ⇌ Choline [periplasm]

13. Cellobiose transport transport via diffusion extracellular to periplasm
   Cellobiose [extracellular space] ⇌ Cellobiose [periplasm]

14. Chloramphenicol transport via diffusion (extracellular to periplasm)
   Chloramphenicol [extracellular space] ⇌ Chloramphenicol [periplasm]

15. CO2 transport via diffusion (extracellular to periplasm)
   CO2 [extracellular space] ⇌ CO2 [periplasm]
   Genes: none (spontaneous)

16. L-carnitine transport via diffusion (extracellular to periplasm)
   L-Carnitine [extracellular space] ⇌ L-Carnitine [periplasm]

17. Cyanide transport via diffusion (extracellular to periplasm)
   Hydrogen cyanide [extracellular space] ⇌ Hydrogen cyanide [periplasm]

18. DAMP transport via diffusion (extracellular to periplasm)
   DAMP [extracellular space] ⇌ DAMP [periplasm]

19. 1,5-Diaminopentane transport via diffusion (extracellular to periplasm)
   1,5-Diaminopentane [extracellular space] ⇌ 1,5-Diaminopentane [periplasm]

20. Decanoate transport via diffusion (extracellular to periplasm)
   Decanoate (n-C10:0) [extracellular space] ⇌ Decanoate (n-C10:0) [periplasm]

21. DCMP transport via diffusion (extracellular to periplasm)
   DCMP [extracellular space] ⇌ DCMP [periplasm]

22. DGMP transport via diffusion (extracellular to periplasm)
   DGMP [extracellular space] ⇌ DGMP [periplasm]

23. DIMP transport via diffusion (extracellular to periplasm)
   DIMP C10H12N4O7P [extracellular space] ⇌ DIMP C10H12N4O7P [periplasm]

24. Doxorubicin transport via diffusion (extracellular to periplasm)
   Doxorubicin [extracellular space] ⇌ Doxorubicin [periplasm]

25. Deoxyribose transport via diffusion extracellular to periplasm
   Deoxyribose [extracellular space] ⇌ Deoxyribose [periplasm]

26. DTMP transport via diffusion (extracellular to periplasm)
   DTMP [extracellular space] ⇌ DTMP [periplasm]

27. DUMP transport via diffusion (extracellular to periplasm)
   DUMP [extracellular space] ⇌ DUMP [periplasm]

28. D-lactate transport via diffusion (extracellular to periplasm)
   D-Lactate [extracellular space] ⇌ D-Lactate [periplasm]

29. Iron (II) transport via diffusion (extracellular to periplasm)
   Fe2+ [extracellular space] ⇌ Fe2+ [periplasm]
   Genes: k141_79_148

30. D-fructose transport via diffusion (extracellular to periplasm)
   D-Fructose [extracellular space] ⇌ D-Fructose [periplasm]

31. L-fucose transport via diffusion (extracellular to periplasm)
   L-Fucose [extracellular space] ⇌ L-Fucose [periplasm]

32. Fusidic acid transport via diffusion (extracellular to periplasm)
   Fusidic acid [extracellular space] ⇌ Fusidic acid [periplasm]

33. Beta D-galactose transport via diffusion (extracellular to periplasm)
   Beta D-Galactose [extracellular space] ⇌ Beta D-Galactose [periplasm]

34. D-galactarte transport via diffusion (extracellular to periplasm)
   D-Galactarate [extracellular space] ⇌ D-Galactarate [periplasm]

35. D-glucuronat transport via diffusion (extracellular to periplasm)
   D-Glucuronate [extracellular space] ⇌ D-Glucuronate [periplasm]

36. L-glutamine transport via diffusion (extracellular to periplasm)
   L-Glutamine [extracellular space] ⇌ L-Glutamine [periplasm]

37. L-glutamate transport via diffusion (extracellular to periplasm)
   L-Glutamate [extracellular space] ⇌ L-Glutamate [periplasm]

38. Glycine betaine transport via diffusion (extracellular to periplasm)
   Glycine betaine [extracellular space] ⇌ Glycine betaine [periplasm]

39. Glycerol-3-phosphate transport via diffusion (extracellular to periplasm)
   Glycerol 3-phosphate [extracellular space] ⇌ Glycerol 3-phosphate [periplasm]

40. Glycolate transport via diffusion (extracellular to periplasm)
   Glycolate [extracellular space] ⇌ Glycolate [periplasm]

41. Hydrogen peroxide transport via diffusion (external)
   Hydrogen peroxide [extracellular space] ⇌ Hydrogen peroxide [periplasm]
   Genes: none (spontaneous)

42. H2O transport via diffusion (extracellular to periplasm)
   H2O [extracellular space] ⇌ H2O [periplasm]
   Genes: none (spontaneous)

43. H2s transport via diffusion (extracellular to periplasm)
   Hydrogen sulfide [extracellular space] ⇌ Hydrogen sulfide [periplasm]

44. Hydrogen transport via diffusion (extracellular to periplasm)
   Hydrogen [extracellular space] ⇌ Hydrogen [periplasm]
   Genes: k141_86_33 and k141_86_35

45. L-histidine transport via diffusion (extracellular to periplasm)
   L-Histidine [extracellular space] ⇌ L-Histidine [periplasm]

46. Hexanoate transport via diffusion (extracellular to periplasm)
   Hexanoate (n-C6:0) [extracellular space] ⇌ Hexanoate (n-C6:0) [periplasm]

47. L-isoleucine transport via diffusion (extracellular to periplasm)
   L-Isoleucine [extracellular space] ⇌ L-Isoleucine [periplasm]

48. Indole transport via diffusion (extracellular to periplasm)
   Indole [extracellular space] ⇌ Indole [periplasm]

49. L-alanyl-D-glutamate transport via diffusion (extracellular to periplasm)
   L-alanine-D-glutamate [extracellular space] ⇌ L-alanine-D-glutamate [periplasm]

50. L-alanyl-L-glutamate transport via diffusion (extracellular to periplasm)
   L-alanine-L-glutamate [extracellular space] ⇌ L-alanine-L-glutamate [periplasm]

51. L-leucine transport via diffusion (extracellular to periplasm)
   L-Leucine [extracellular space] ⇌ L-Leucine [periplasm]

52. L-Lyxose transport via diffusion (extracellular to periplasm)
   L-Lyxose [extracellular space] ⇌ L-Lyxose [periplasm]

53. L-lactate transport via diffusion (extracellular to periplasm)
   L-Lactate [extracellular space] ⇌ L-Lactate [periplasm]

54. D-mannose transport via diffusion (extracellular to periplasm)
   D-Mannose [extracellular space] ⇌ D-Mannose [periplasm]

55. Methanol transport via diffusion (extracellular to periplasm)
   Methanol [extracellular space] ⇌ Methanol [periplasm]
   Genes: none (spontaneous)

56. L-methionine transport via diffusion (extracellular to periplasm)
   L-Methionine [extracellular space] ⇌ L-Methionine [periplasm]

57. Magnesium (Mg+2) transport via diffusion (extracellular to periplasm)
   Magnesium [extracellular space] ⇌ Magnesium [periplasm]
   Genes: k141_11_20

58. Ammonia transport via diffusion (extracellular to periplasm)
   Ammonium [extracellular space] ⇌ Ammonium [periplasm]
   Genes: none (spontaneous)

59. Nitrite transport via diffusion (extracellular to periplasm)
   Nitrite [extracellular space] ⇌ Nitrite [periplasm]

60. Nitrate transport via diffusion (extracellular to periplasm)
   Nitrate [extracellular space] ⇌ Nitrate [periplasm]

61. Oxygen transport via diffusion (extracellular to periplasm)
   O2 [extracellular space] ⇌ O2 [periplasm]
   Genes: none (spontaneous)

62. Octanoate transport via diffusion (extracellular to periplasm)
   Octanoate (n-C8:0) [extracellular space] ⇌ Octanoate (n-C8:0) [periplasm]

63. Phenethylacetaldehyde transport via diffusion (extracellular to periplasm)
   Phenylacetaldehyde [extracellular space] ⇌ Phenylacetaldehyde [periplasm]

64. Phenethylamine transport via diffusion (extracellular to periplasm)
   Phenethylamine [extracellular space] ⇌ Phenethylamine [periplasm]

65. L-Prolinylglycine transport via diffusion (extracellular to periplasm)
   L-Prolinylglycine [extracellular space] ⇌ L-Prolinylglycine [periplasm]

66. L-proline transport via diffusion (extracellular to periplasm)
   L-Proline [extracellular space] ⇌ L-Proline [periplasm]

67. Ribose transport via diffusion (extracellular to periplasm)
   D-Ribose [extracellular space] ⇌ D-Ribose [periplasm]

68. L-rhamnose transport via diffusion (extracellular to periplasm)
   L-Rhamnose [extracellular space] ⇌ L-Rhamnose [periplasm]

69. Selenate transport via diffusion (extracellular to periplasm)
   Selenate [extracellular space] ⇌ Selenate [periplasm]

70. L-serine transport via diffusion (extracellular to periplasm)
   L-Serine [extracellular space] ⇌ L-Serine [periplasm]

71. Selenite transport via diffusion (extracellular to periplasm)
   Selenite [extracellular space] ⇌ Selenite [periplasm]

72. Sulfite transport via diffusion (extracellular to periplasm)
   Sulfite [extracellular space] ⇌ Sulfite [periplasm]

73. Sulfate transport via diffusion (extracellular to periplasm)
   Sulfate [extracellular space] ⇌ Sulfate [periplasm]
   Genes: k141_95_78

74. Sucrose transport transport via diffusion (extracellular to periplasm)
   Sucrose [extracellular space] ⇌ Sucrose [periplasm]

75. Thiocyanate transport via diffusion (extracellular to periplasm)
   Thiocyanate [extracellular space] ⇌ Thiocyanate [periplasm]

76. L-threonine transport via diffusion (extracellular to periplasm)
   L-Threonine [extracellular space] ⇌ L-Threonine [periplasm]

77. Trehalose transport via diffusion (extracellular to periplasm)
   Trehalose [extracellular space] ⇌ Trehalose [periplasm]

78. Thiosulfate transport via diffusion (extracellular to periplasm)
   Thiosulfate [extracellular space] ⇌ Thiosulfate [periplasm]

79. Tetracycline transport via diffusion (extracellular to periplasm)
   Tetracycline [extracellular space] ⇌ Tetracycline [periplasm]

80. UDP-N-acetyl-D-glucosamine transport via diffusion (extracellular to periplasm)
   UDP-N-acetyl-D-glucosamine [extracellular space] ⇌ UDP-N-acetyl-D-glucosamine [periplasm]

81. Uracil transport via diffusion (extracellular to periplasm)
   Uracil [extracellular space] ⇌ Uracil [periplasm]

82. L-valine transport via diffusion (extracellular to periplasm)
   L-Valine [extracellular space] ⇌ L-Valine [periplasm]

83. Xanthine transport via diffusion (extracellular to periplasm)
   Xanthine [extracellular space] ⇌ Xanthine [periplasm]

84. XMP transport via diffusion (extracellular to periplasm)
   Xanthosine 5'-phosphate [extracellular space] ⇌ Xanthosine 5'-phosphate [periplasm]

85. D-xylose transport via diffusion (extracellular to periplasm)
   D-Xylose [extracellular space] ⇌ D-Xylose [periplasm]